# Cardiolipin Biosynthesis CL(i-13:0/14:0/i-17:0/i-19:0) (SMP0231580, PW233323)

Organism: Homo sapiens
Category: Metabolite Pathway / Metabolic

## Description
Cardiolipin (CL) is an important component of the inner mitochondrial membrane where it constitutes about 20% of the total lipid composition. It is essential for the optimal function of numerous enzymes that are involved in mitochondrial energy metabolism (Wikipedia). Cardiolipin biosynthesis occurs mainly in the mitochondria, but there also exists an alternative synthesis route for CDP-diacylglycerol that takes place in the endoplasmic reticulum. This second route may supplement this pathway. All membrane-localized enzymes are coloured dark green in the image. First, dihydroxyacetone phosphate (or glycerone phosphate) from glycolysis is used by the cytosolic enzyme glycerol-3-phosphate dehydrogenase [NAD(+)] to synthesize sn-glycerol 3-phosphate. Second, the mitochondrial outer membrane enzyme glycerol-3-phosphate acyltransferase esterifies an acyl-group to the sn-1 position of sn-glycerol 3-phosphate to form 1-acyl-sn-glycerol 3-phosphate (lysophosphatidic acid or LPA). Third, the enzyme 1-acyl-sn-glycerol-3-phosphate acyltransferase converts LPA into phosphatidic acid (PA or 1,2-diacyl-sn-glycerol 3-phosphate) by esterifying an acyl-group to the sn-2 position of the glycerol backbone. PA is then transferred to the inner mitochondrial membrane to continue cardiolipin synthesis. Fourth, magnesium-dependent phosphatidate cytidylyltransferase catalyzes the conversion of PA into CDP-diacylglycerol. Fifth, CDP-diacylglycerol--glycerol-3-phosphate 3-phosphatidyltransferase synthesizes phosphatidylglycerophosphate (PGP). Sixth, phosphatidylglycerophosphatase and protein-tyrosine phosphatase dephosphorylates PGP to form phosphatidylglycerol (PG). Last, cardiolipin synthase catalyzes the synthesis of cardiolipin by transferring a phosphatidyl group from a second CDP-diacylglycerol to PG. It requires a divalent metal cation cofactor.

## Reactions among these elements
1. Dihydroxyacetone phosphate + NADH => Glycerol 3-phosphate + NAD; catalyst: Glycerol-3-phosphate dehydrogenase [NAD(+)], cytoplasmic (GPD1)
2. Isotridecanoyl-CoA + Glycerol 3-phosphate => Coenzyme A + LysoPA(i-13:0/0:0); catalyst: Glycerol-3-phosphate acyltransferase (GPAM)

## Proteins
Glycerol-3-phosphate dehydrogenase [NAD(+)], cytoplasmic (GPD1, P21695); 1-Acyl-sn-glycerol-3-phosphate acyltransferase epsilon (AGPAT5, Q9NUQ2); Phosphatidate cytidylyltransferase 2 (CDS2, O95674); CDP-diacylglycerol--glycerol-3-phosphate 3-phosphatidyltransferase, mitochondrial (PGS1, Q32NB8); Phosphatidylglycerophosphatase and protein-tyrosine phosphatase 1 (PTPMT1, Q8WUK0); Cardiolipin synthase (CRLS1, Q9UJA2); Glycerol-3-phosphate acyltransferase

## Genes in the diagram
GPAM

## Metabolites
CDP-DG(i-17:0/i-19:0); Coenzyme A; Cytidine monophosphate; Cytidine triphosphate; Dihydroxyacetone phosphate; Glycerol 3-phosphate; Hydrogen Ion; Isotridecanoyl-CoA; LysoPA(i-13:0/0:0); NAD; NADH; PG(16:0/16:0); Phosphate; Pyrophosphate; Tetradecanoyl-CoA ; Water

## References
PMID 16678169, PMID 21173190, PMID 22409430, PMID 16460752, PMID 24549054, PMID 7772607, PMID 14702039, PMID 17974005